# Cardiolipin Biosynthesis CL(i-13:0/i-12:0/i-20:0/i-19:0) (SMP0057148, PW058069)

Organism: Homo sapiens
Category: Disease

## Description
Cardiolipin (CL) is an important component of the inner mitochondrial membrane where it constitutes about 20% of the total lipid composition. It is essential for the optimal function of numerous enzymes that are involved in mitochondrial energy metabolism. (Wikipedia) Cardiolipin biosynthesis occurs mainly in the mitochondria, but there also exists an alternative synthesis route for CDP-diacylglycerol that takes place in the endoplasmic reticulum. This second route may supplement this pathway. All membrane-localized enzymes are coloured dark green in the image. First, dihydroxyacetone phosphate (or glycerone phosphate) from glycolysis is used by the cytosolic enzyme glycerol-3-phosphate dehydrogenase [NAD(+)] to synthesize sn-glycerol 3-phosphate. Second, the mitochondrial outer membrane enzyme glycerol-3-phosphate acyltransferase esterifies an acyl-group to the sn-1 position of sn-glycerol 3-phosphate to form 1-acyl-sn-glycerol 3-phosphate (lysophosphatidic acid or LPA). Third, the enzyme 1-acyl-sn-glycerol-3-phosphate acyltransferase converts LPA into phosphatidic acid (PA or 1,2-diacyl-sn-glycerol 3-phosphate) by esterifying an acyl-group to the sn-2 position of the glycerol backbone. PA is then transferred to the inner mitochondrial membrane to continue cardiolipin synthesis. Fourth, magnesium-dependent phosphatidate cytidylyltransferase catalyzes the conversion of PA into CDP-diacylglycerol. Fifth, CDP-diacylglycerol--glycerol-3-phosphate 3-phosphatidyltransferase synthesizes phosphatidylglycerophosphate (PGP). Sixth, phosphatidylglycerophosphatase and protein-tyrosine phosphatase dephosphorylates PGP to form phosphatidylglycerol (PG). Last, cardiolipin synthase catalyzes the synthesis of cardiolipin by transferring a phosphatidyl group from a second CDP-diacylglycerol to PG. It requires a divalent metal cation cofactor. Newly synthesized cardiolipins undergo remodeling, a process carried out by the enzyme tafazzin. A mutated tafazzin gene disrupts this post-synthetic remodeling and causes Barth syndrome (BTHS), an X-linked human disease (PMID: 16973164). BTHS patients seem to lack acyl specificity and consequently, many potential cardiolipin species can exist (PMID: 16226238).

## Reactions
1. NADH + Dihydroxyacetone phosphate + Hydrogen Ion => NAD + Glycerol 3-phosphate; catalysed by Glycerol-3-phosphate dehydrogenase [NAD(+)], cytoplasmic (GPD1)
2. Isotridecanoyl-CoA + Glycerol 3-phosphate => Coenzyme A + LPA(i-13:0/0:0); catalysed by Glycerol-3-phosphate acyltransferase 1, mitochondrial (GPAM)
3. LPA(i-13:0/0:0) + Isododecanoyl-CoA => Coenzyme A + PA(i-13:0/i-12:0); catalysed by 1-acyl-sn-glycerol-3-phosphate acyltransferase epsilon (AGPAT5)
4. Cytidine triphosphate + PA(i-13:0/i-12:0) => CDP-DG(i-13:0/i-12:0) + Pyrophosphate; catalysed by Phosphatidate cytidylyltransferase 2 (CDS2); EC 2.7.7.41
5. CDP-DG(i-13:0/i-12:0) + Glycerol 3-phosphate => Cytidine monophosphate + PGP(i-13:0/i-12:0); catalysed by CDP-diacylglycerol--glycerol-3-phosphate 3-phosphatidyltransferase, mitochondrial (PGS1); EC 2.7.8.5
6. Water + PGP(i-13:0/i-12:0) => PG(i-13:0/i-12:0) + Phosphate; catalysed by Phosphatidylglycerophosphatase and protein-tyrosine phosphatase 1 (PTPMT1)
7. CDP-DG(i-20:0/i-19:0) + PG(i-13:0/i-12:0) => Cytidine monophosphate + CL(i-13:0/i-12:0/i-20:0/i-19:0); catalysed by Cardiolipin synthase (CRLS1)

## Linked pathways
Glycolysis via Dihydroxyacetone phosphate

## Proteins
Phosphatidate cytidylyltransferase 2 (CDS2, O95674); Cardiolipin synthase (CRLS1, Q9UJA2); CDP-diacylglycerol--glycerol-3-phosphate 3-phosphatidyltransferase, mitochondrial (PGS1, Q32NB8); Glycerol-3-phosphate acyltransferase 1, mitochondrial (GPAM, Q9HCL2); Glycerol-3-phosphate dehydrogenase [NAD(+)], cytoplasmic (GPD1, P21695); Phosphatidylglycerophosphatase and protein-tyrosine phosphatase 1 (PTPMT1, Q8WUK0); 1-acyl-sn-glycerol-3-phosphate acyltransferase epsilon (AGPAT5, Q9NUQ2)

## Metabolites
CDP-DG(i-13:0/i-12:0); CDP-DG(i-20:0/i-19:0); CL(i-13:0/i-12:0/i-20:0/i-19:0); Coenzyme A; Cytidine monophosphate; Cytidine triphosphate; Dihydroxyacetone phosphate; Glycerol 3-phosphate; Hydrogen Ion; Isododecanoyl-CoA; Isotridecanoyl-CoA; LPA(i-13:0/0:0); NAD; NADH; PA(i-13:0/i-12:0); PG(i-13:0/i-12:0); PGP(i-13:0/i-12:0); Phosphate; Pyrophosphate; Water

## References
PMID 16678169, PMID 21173190, PMID 22409430, PMID 18238778, PMID 16460752, PMID 24549054, PMID 7772607, PMID 14702039, PMID 17974005